Lipopolysaccharide biosynthesis in Prevotella intermedia 17
Subsystem of AGORA 1.03 Prevotella intermedia 17, a genome-scale metabolic model of Prevotella intermedia 17. It holds 30 reactions and 11 genes.

- D-Arabinose 5-phosphate + H2O + Phosphoenolpyruvate ⇌ 3-Deoxy-D-manno-octulosonate 8-phosphate + phosphate in the cytosol. 3-deoxy-D-manno-octulosonic-acid 8-phosphate synthease, reversible, encoded by g.26179.CDS.2331.
- H2O + 3-Deoxy-D-manno-octulosonate 8-phosphate → 3-Deoxy-D-manno-2-octulosonate + phosphate in the cytosol. 3-deoxy-manno-octulosonate-8-phosphatase (EC 3.1.3.45), encoded by g.26179.CDS.818.
- CTP + 3-Deoxy-D-manno-2-octulosonate → CMP-3-deoxy-D-manno-octulosonate + Diphosphate in the cytosol. 3-deoxy-manno-octulosonate cytidylyltransferase (EC 2.7.7.38), encoded by ((g.26179.CDS.512)) or ((g.26179.CDS.891)).
- CMP-3-deoxy-D-manno-octulosonate + KDO-lipid IV(A) ⇌ CMP + H+ + KDO(2)-lipid IV(A) in the cytosol. 3-deoxy-D-manno-octulosonic acid transferase, encoded by g.26179.CDS.1741.
- Dodecanoyl-ACP (n-C12:0ACP) + KDO(2)-lipid IV(A) → acyl carrier protein + KDO(2)-lipid IV(A) with laurate in the cytosol. Endotoxin Synthesis (lauroyl transferase) (EC 2.3.1.241), encoded by g.26179.CDS.1070.
- KDO(2)-lipid IV(A) with laurate + Myristoyl-ACP (n-C14:0ACP) → acyl carrier protein + KDO(2)-lipid (A) in the cytosol. Endotoxin Synthesis (myristoyl transferase) (EC 2.3.1.243), encoded by unknown gene.
- ADP-L-glycero-D-manno-heptose + KDO(2)-lipid (A) → ADP + H+ + heptosyl-kdo2-lipidA in the cytosol. heptosyltransferase I (LPS core synthesis) (EC 2.4), encoded by unknown gene.
- ADP-L-glycero-D-manno-heptose + heptosyl-kdo2-lipidA → ADP + H+ + heptosyl-heptosyl-kdo2-lipidA in the cytosol. heptosyltransferase II (LPS core synthesis) (EC 2), encoded by unknown gene.
- ATP + heptosyl-heptosyl-kdo2-lipidA → ADP + H+ + phospho-heptosyl-heptosyl-kdo2-lipidA in the cytosol. LPS heptose kinase I (LPS core synthesis), encoded by unknown gene.
- ADP-L-glycero-D-manno-heptose + phospho-heptosyl-heptosyl-kdo2-lipidA → ADP + H+ + heptosyl-phospho-heptosyl-heptosyl-kdo2-lipidA in the cytosol. heptosyltransferase III (LPS core synthesis), encoded by unknown gene.
- ATP + heptosyl-phospho-heptosyl-heptosyl-kdo2-lipidA → ADP + H+ + phospho-heptosyl-phospho-heptosyl-heptosyl-kdo2-lipidA in the cytosol. LPS heptose kinase II (LPS core synthesis), encoded by unknown gene.
- CMP-3-deoxy-D-manno-octulosonate + phospho-heptosyl-phospho-heptosyl-heptosyl-kdo2-lipidA → CMP + H+ + kdo-phospho-heptosyl-phospho-heptosyl-heptosyl-kdo2-lipidA in the cytosol. 3-deoxy-D-manno-octulosonic acid transferase III (LPS core biosynthesis), encoded by unknown gene.
- dTDP-L-rhamnose + kdo-phospho-heptosyl-phospho-heptosyl-heptosyl-kdo2-lipidA → dTDP + H+ + inner core oligosaccharide lipid A (E coli) in the cytosol. rhamnosyltransferase I (LPS core biosynthesis), encoded by unknown gene.
- inner core oligosaccharide lipid A (E coli) + UDPglucose → glucosyl-inner core oligosaccharide lipid A + H+ + UDP in the cytosol. glucosyltransferase I (LPS core synthesis), encoded by unknown gene.
- glucosyl-inner core oligosaccharide lipid A + UDPglucose → galactosyl-glucosyl-inner core oligosaccharide lipid A + H+ + UDP in the cytosol. galactosyltransferase I (LPS core synthesis), encoded by unknown gene.
- galactosyl-glucosyl-inner core oligosaccharide lipid A + UDPglucose → glucosyl-galactosyl-glucosyl-inner core oligosaccharide lipid A + H+ + UDP in the cytosol. glucosyltransferase II (LPS core synthesis), encoded by unknown gene.
- glucosyl-galactosyl-glucosyl-inner core oligosaccharide lipid A + UDPglucose → glucosyl-glucosyl-galactosyl-glucosyl-inner core oligosaccharide lipid A + H+ + UDP in the cytosol. glucosyltransferase III (LPS core synthesis), encoded by unknown gene.
- ADP-L-glycero-D-manno-heptose + glucosyl-glucosyl-galactosyl-glucosyl-inner core oligosaccharide lipid A → ADP + core oligosaccharide lipid A + H+ in the cytosol. heptosyltransferase IV (LPS core synthesis) (EC 2.4.1.56), encoded by unknown gene.
- CMP-3-deoxy-D-manno-octulosonate + 2,3,23-Tetrakis(beta-hydroxymyristoyl)-D-glucosaminyl-1,6-beta-D-glucosamine 1,4-bisphosphate → CMP + H+ + KDO-lipid IV(A) in the cytosol. 3-deoxy-D-manno-octulosonic acid transferase (EC 2.4.99.12), encoded by g.26179.CDS.1741.
- Sedoheptulose 7-phosphate ⇌ D-Glycero-D-manno-heptose 7-phosphate in the cytosol. sedoheptulose 7-phosphate isomerase (reversible), encoded by unknown gene.
- ATP + D-Glycero-D-manno-heptose 7-phosphate → ADP + D-Glycero-D-manno-heptose 1,7-bisphosphate + H+ in the cytosol. D-glycero-D-manno-heptose 7-phosphate kinase, encoded by unknown gene.
- D-Glycero-D-manno-heptose 1,7-bisphosphate + H2O → D-Glycero-D-manno-heptose 1-phosphate + phosphate in the cytosol. D-glycero-D-manno-heptose 1,7-bisphosphate phosphatase, encoded by unknown gene.
- ATP + D-Glycero-D-manno-heptose 1-phosphate + H+ → ADP-D-glycero-D-manno-heptose + Diphosphate in the cytosol. D-glycero-D-manno-hepose 1-phosphate adenyltransferase (EC 2.7.7.70), encoded by unknown gene.
- ADP-D-glycero-D-manno-heptose → ADP-L-glycero-D-manno-heptose in the cytosol. ADP-D-glycero-D-manno-heptose epimerase (EC 5.1.3.20), encoded by unknown gene.
- dTDP-4-dehydro-6-deoxy-L-mannose(2-) + H+ + NADPH ⇌ dTDP-L-rhamnose + NADP+ in the cytosol. dTDP-4-dehydrorhamnose reductase, reversible, encoded by ((g.26179.CDS.2370)) or ((g.26179.CDS.2370)).
- H2O + UDP-3-O-(3-hydroxytetradecanoyl)-N-acetylglucosamine → acetate + UDP-3-O-(3-hydroxytetradecanoyl)-D-glucosamine in the cytosol. UDP-3-O-acetylglucosamine deacetylase (EC 3.5.1.108), encoded by unknown gene.
- (R)-3-Hydroxytetradecanoyl-[acyl-carrier protein] + UDP-3-O-(3-hydroxytetradecanoyl)-D-glucosamine → acyl carrier protein + H+ + UDP-2,3-bis(3-hydroxytetradecanoyl)glucosamine in the cytosol. UDP-3-O-(3-hydroxymyristoyl)glucosamine acyltransferase (EC 2.3.1.191), encoded by g.26179.CDS.2072.
- 2,3-Bis(3-hydroxytetradecanoyl)-beta-D-glucosaminyl 1-phosphate + UDP-2,3-bis(3-hydroxytetradecanoyl)glucosamine → H+ + Lipid A Disaccharide + UDP in the cytosol. Lipid A disaccaride synthase (EC 2.4.1.182), encoded by g.26179.CDS.872.
- ATP + Lipid A Disaccharide → ADP + H+ + 2,3,23-Tetrakis(beta-hydroxymyristoyl)-D-glucosaminyl-1,6-beta-D-glucosamine 1,4-bisphosphate in the cytosol. Tetraacyldisaccharide 4kinase (EC 2.7.1.130), encoded by g.26179.CDS.2400.
- H2O + UDP-2,3-bis(3-hydroxytetradecanoyl)glucosamine → 2 H+ + 2,3-Bis(3-hydroxytetradecanoyl)-beta-D-glucosaminyl 1-phosphate + UMP in the cytosol. UDP-sugar hydrolase (EC 3.6.1.54), encoded by g.26179.CDS.1708.